NAD metabolism in Stenotrophomonas maltophilia R551 3
Subsystem of AGORA2 Stenotrophomonas maltophilia R551 3, a genome-scale metabolic model of Stenotrophomonas maltophilia R551 3, version 2.01. It holds 18 reactions and 22 genes.

- 1-methylnicotinamide + Water + O2 → N1-Methyl-4-Pyridone-5-Carboxamide + Hydrogen peroxide + proton in the cytosol. Aldehyde:Oxygen Oxidoreductase (EC 1.2.3.1), encoded by WP_012510271.1.
- 1-methylnicotinamide + Water + O2 → N1-Methyl-2-Pyridone-5-Carboxamide + Hydrogen peroxide + proton in the cytosol. Aldehyde:Oxygen Oxidoreductase (EC 1.2.3.1), encoded by WP_012510271.1.
- Water + Nicotinamide adenine dinucleotide → AMP + 2 proton + NMN in the cytosol. NAD diphosphatase (EC 3.6.1.22, 3.6.1.9), encoded by WP_006373097.1.
- ATP + proton + NMN → Nicotinamide adenine dinucleotide + Diphosphate in the cytosol. nicotinamide-nucleotide adenylyltransferase (EC 2.7.7.1, 2.7.7.18), encoded by WP_012510299.1 or SMAL_RS14805.
- ADP + proton + NMN → ATP + N-Ribosylnicotinamide in the cytosol. NMN phosphatase (EC 3.1.3.2), encoded by SMAL_RS05775.
- ATP + Nicotinamide adenine dinucleotide → ADP + proton + Nicotinamide adenine dinucleotide phosphate in the cytosol. NAD Kinase (EC 2.7.1.23), encoded by SMAL_RS13245 or WP_006376667.1.
- dTTP + Nicotinamide adenine dinucleotide → dTDP + proton + Nicotinamide adenine dinucleotide phosphate in the cytosol. NAD kinase (dTTP) (EC 2.7.1.23), encoded by WP_006376667.1 or SMAL_RS13245.
- Water + Nicotinamide adenine dinucleotide phosphate → Nicotinamide adenine dinucleotide + hydrogenphosphate in the cytosol. NADP phosphatase (EC 3.1.3.-, 3.1.3.1, 3.1.3.2), encoded by WP_006386900.1.
- Water + Nicotinamide → Nicotinate + Ammonium in the cytosol. nicotinamidase (EC 3.5.1.19), encoded by WP_012509761.1 or SMAL_RS01080.
- proton + Nicotinate + 5-Phospho-alpha-D-ribose 1-diphosphate → Nicotinate D-ribonucleotide + Diphosphate in the cytosol. NAPRTase (EC 2.4.2.11), encoded by SMAL_RS02855 or WP_012510022.1.
- ATP + proton + Nicotinate D-ribonucleotide → Deamino-NAD+ + Diphosphate in the cytosol. Nicotinate-Nucleotide Adenylyltransferase (EC 2.7.7.1, 2.7.7.18), encoded by 391008.4.2929.peg.
- ATP + Deamino-NAD+ + Ammonium → AMP + proton + Nicotinamide adenine dinucleotide + Diphosphate in the cytosol. NAD synthase (nh3) (EC 6.3.1.5, 6.3.5.1), encoded by 391008.4.3189.peg.
- ATP + Deamino-NAD+ + L-glutamine + Water → AMP + L-glutamate + proton + Nicotinamide adenine dinucleotide + Diphosphate in the cytosol. NAD Synthase (Glutamine-Hydrolysing) (EC 6.3.5.1), encoded by SMAL_RS16075 or WP_041864471.1.
- Deamino-NAD+ + Water ⇌ AMP + 2 proton + Nicotinate D-ribonucleotide in the cytosol. Deamino-NAD+ Nucleotidohydrolase (EC 3.6.1.9), encoded by WP_006373097.1.
- 5,6-Dimethylbenzimidazole + Nicotinate D-ribonucleotide → N1-(5-Phospho-alpha-D-ribosyl)-5,6-dimethylbenzimidazole + proton + Nicotinate in the cytosol. Nicotinate-nucleotide dimethylbenzimidazole phosphoribosyltransferase (EC 2.4.2.21), no gene assigned.
- Water + Nicotinate D-ribonucleotide → Nicotinate D-ribonucleoside + hydrogenphosphate in the cytosol. Nicotinate D-Ribonucleotide Phosphohydrolase (EC 3.1.3.-, 3.1.3.5), encoded by SMAL_RS13240 or WP_012511563.1.
- 2 proton + 5-Phospho-alpha-D-ribose 1-diphosphate + quinolinate(2-) → Carbon dioxide + Nicotinate D-ribonucleotide + Diphosphate in the cytosol. Nicotinate-Nucleotide Diphosphorylase (Carboxylating) (EC 2.4.2.19), encoded by 391008.4.1393.peg.
- Nicotinamide adenine dinucleotide + Nicotinamide adenine dinucleotide phosphate - reduced ⇌ Nicotinamide adenine dinucleotide - reduced + Nicotinamide adenine dinucleotide phosphate in the cytosol. NAD(P) transhydrogenase (B-specific) (EC 1.6.1.1), encoded by (SMAL_RS03560 or SMAL_RS03580) or SMAL_RS03585.

Genes: WP_012510271.1, WP_006373097.1, SMAL_RS13245, WP_006376667.1, WP_006386900.1, 391008.4.3189.peg, SMAL_RS16075, WP_041864471.1, SMAL_RS02855, WP_012510022.1, WP_012510299.1, SMAL_RS14805, SMAL_RS05775, WP_012509761.1, SMAL_RS01080, 391008.4.2929.peg, 391008.4.1393.peg, SMAL_RS13240, WP_012511563.1, SMAL_RS03560, SMAL_RS03580, SMAL_RS03585